# Metabolic pathways - Ureaplasma parvum serovar 3 ATCC 700970
KEGG pathway uur01100
Organism: Ureaplasma parvum serovar 3 ATCC 700970 (Prokaryotes > Bacteria > Mycoplasmatota > Ureaplasma)
Derived from the reference map by orthology, which does not show that the pathway is active here.
Class: Pathway map

Phosphate acetyltransferase-acetate kinase pathway, acetyl-CoA => acetate (module M00579, complete in this genome):
(1) Acetyl-CoA <=> Acetyl phosphate. Acetyl-CoA + Orthophosphate <=> CoA + Acetyl phosphate (R00230, EC 2.3.1.8). Catalysed by phosphate acetyltransferase: pta (UU066).
(2) Acetyl phosphate <=> Acetate. ATP + Acetate <=> ADP + Acetyl phosphate (R00315, EC 2.7.2.1). Catalysed by acetate kinase: ackA (UU484).

Reductive pentose phosphate cycle (Calvin cycle) (module M00165, partly present):
(1) CO2 + D-Ribulose 1,5-bisphosphate <=> 3-Phospho-D-glycerate. Reaction R00024. No gene is listed for this step.
(2) 3-Phospho-D-glycerate <=> 3-Phospho-D-glyceroyl phosphate. ATP + 3-Phospho-D-glycerate <=> ADP + 3-Phospho-D-glyceroyl phosphate (R01512, EC 2.7.2.3). Catalysed by phosphoglycerate kinase: pgk (UU279).
(3) 3-Phospho-D-glyceroyl phosphate <=> D-Glyceraldehyde 3-phosphate. Reaction R01061 or R01063. No gene is listed for this step.
(4) D-Glyceraldehyde 3-phosphate <=> Glycerone phosphate (R01015, EC 5.3.1.1). Catalysed by triosephosphate isomerase (TIM): tpiA (UU181).
(5) D-Glyceraldehyde 3-phosphate + Glycerone phosphate <=> D-Fructose 1,6-bisphosphate. D-Fructose 1,6-bisphosphate <=> Glycerone phosphate + D-Glyceraldehyde 3-phosphate (R01068, EC 4.1.2.13). Catalysed by fructose-bisphosphate aldolase, class II: tsr (UU596).
(6) D-Fructose 1,6-bisphosphate <=> D-Fructose 6-phosphate. Reaction R00762. No gene is listed for this step.
(7) D-Fructose 6-phosphate + D-Glyceraldehyde 3-phosphate <=> D-Erythrose 4-phosphate + D-Xylulose 5-phosphate (R01067, EC 2.2.1.1). Catalysed by transketolase: tktA (UU586).
(8) D-Erythrose 4-phosphate + Glycerone phosphate <=> Sedoheptulose 1,7-bisphosphate. Sedoheptulose 1,7-bisphosphate <=> Glycerone phosphate + D-Erythrose 4-phosphate (R01829, EC 4.1.2.13). Catalysed by fructose-bisphosphate aldolase, class II: tsr.
(9) From the product of step 7: D-Erythrose 4-phosphate + D-Fructose 6-phosphate <=> Sedoheptulose 7-phosphate + D-Glyceraldehyde 3-phosphate. Reaction R08575. No gene is listed for this step.
(10) From the product of step 8: Sedoheptulose 1,7-bisphosphate <=> Sedoheptulose 7-phosphate. Reaction R01845. No gene is listed for this step.
(11) Sedoheptulose 7-phosphate + D-Glyceraldehyde 3-phosphate <=> D-Ribose 5-phosphate + D-Xylulose 5-phosphate (R01641, EC 2.2.1.1). Catalysed by transketolase: tktA.
(12) D-Ribose 5-phosphate <=> D-Ribulose 5-phosphate (R01056, EC 5.3.1.6). Catalysed by ribose 5-phosphate isomerase B: lacA (UU006).
(13) From the product of step 11: D-Xylulose 5-phosphate <=> D-Ribulose 5-phosphate. D-Ribulose 5-phosphate <=> D-Xylulose 5-phosphate (R01529, EC 5.1.3.1). Catalysed by ribulose-phosphate 3-epimerase: rpe (UU456).
(14) D-Ribulose 5-phosphate <=> D-Ribulose 1,5-bisphosphate. Reaction R01523. No gene is listed for this step.

Glycolysis (Embden-Meyerhof pathway), glucose => pyruvate (module M00001, partly present):
(1) alpha-D-Glucose <=> alpha-D-Glucose 6-phosphate. Reaction R01786 or R02189 or R09085. No gene is listed for this step.
(2) alpha-D-Glucose 6-phosphate <=> D-Fructose 6-phosphate. Reaction R13199. No gene is listed for this step.
(3) D-Fructose 6-phosphate <=> D-Fructose 1,6-bisphosphate. ATP + D-Fructose 6-phosphate <=> ADP + D-Fructose 1,6-bisphosphate (R00756, EC 2.7.1.11). Catalysed by 6-phosphofructokinase 1: pfkA (UU185).
(4) D-Fructose 1,6-bisphosphate <=> Glycerone phosphate + D-Glyceraldehyde 3-phosphate. Reaction R01068 (tsr), as in step 5 of module M00165.
(5) Glycerone phosphate <=> D-Glyceraldehyde 3-phosphate. Reaction R01015 (tpiA), as in step 4 of module M00165.
(6) D-Glyceraldehyde 3-phosphate <=> 3-Phospho-D-glyceroyl phosphate. Reaction R01061 or R01063. No gene is listed for this step.
(7) 3-Phospho-D-glyceroyl phosphate <=> 3-Phospho-D-glycerate. Reaction R01512 (pgk), as in step 2 of module M00165.
(8) 3-Phospho-D-glycerate <=> 2-Phospho-D-glycerate. 2-Phospho-D-glycerate <=> 3-Phospho-D-glycerate (R01518, EC 5.4.2.12). Catalysed by 2,3-bisphosphoglycerate-independent phosphoglycerate mutase: pgm (UU182).
(9) 2-Phospho-D-glycerate <=> Phosphoenolpyruvate. 2-Phospho-D-glycerate <=> Phosphoenolpyruvate + H2O (R00658, EC 4.2.1.11). Catalysed by enolase 1/2/3: eno (UU184).
(10) Phosphoenolpyruvate <=> Pyruvate. ATP + Pyruvate <=> ADP + Phosphoenolpyruvate (R00200, EC 2.7.1.40). Catalysed by pyruvate kinase: pyk (UU186).

Pyrimidine ribonucleotide biosynthesis, UMP => UDP/UTP,CDP/CTP (module M00052, partly present):
(1) UMP <=> UDP. ATP + UMP <=> ADP + UDP (R00158, EC 2.7.4.22). Catalysed by uridylate kinase: pyrH (UU513).
(2) UDP <=> UTP. Reaction R00156. No gene is listed for this step.
(3) UTP <=> CTP. ATP + UTP + Ammonia <=> ADP + Orthophosphate + CTP (R00571, EC 6.3.4.2). Catalysed by CTP synthase: pyrG (UU284). Alternatively: ATP + UTP + L-Glutamine + H2O <=> ADP + Orthophosphate + CTP + L-Glutamate (R00573, EC 6.3.4.2). Catalysed by CTP synthase: pyrG.
(4) CTP <=> CDP. Reaction R00570. No gene is listed for this step.

C1-unit interconversion, prokaryotes (module M00140, partly present):
(1) Tetrahydrofolate <=> 5,10-Methylenetetrahydrofolate. Reaction R00945. No gene is listed for this step.
(2) 5,10-Methylenetetrahydrofolate <=> 5,10-Methenyltetrahydrofolate. 5,10-Methylenetetrahydrofolate + NADP+ <=> 5,10-Methenyltetrahydrofolate + NADPH (R01220, EC 1.5.1.5). Catalysed by methylenetetrahydrofolate dehydrogenase (NADP+) / methenyltetrahydrofolate cyclohydrolase: folD (UU337).
(3) 5,10-Methenyltetrahydrofolate <=> 10-Formyltetrahydrofolate. 5,10-Methenyltetrahydrofolate + H2O <=> 10-Formyltetrahydrofolate + H+ (R01655, EC 3.5.4.9). Catalysed by methylenetetrahydrofolate dehydrogenase (NADP+) / methenyltetrahydrofolate cyclohydrolase: folD.
(4) 10-Formyltetrahydrofolate <=> Tetrahydrofolate. Tetrahydrofolate + Formate + ATP <=> ADP + Orthophosphate + 10-Formyltetrahydrofolate (R00943, EC 6.3.4.3). Catalysed by formate--tetrahydrofolate ligase: fthS (UU221).

Methionine degradation (module M00035, partly present):
(1) L-Methionine <=> S-Adenosyl-L-methionine. Orthophosphate + Diphosphate + S-Adenosyl-L-methionine <=> ATP + L-Methionine + H2O (R00177, EC 2.5.1.6). Catalysed by S-adenosylmethionine synthetase: metK (UU412).
(2) S-Adenosyl-L-methionine <=> S-Adenosyl-L-homocysteine. S-Adenosyl-L-methionine + DNA cytosine <=> S-Adenosyl-L-homocysteine + 5-Methylcytosine in DNA (R04858, EC 2.1.1.37). Catalysed by DNA (cytosine-5)-methyltransferase 1: dcm (UU528).
(3) S-Adenosyl-L-homocysteine <=> L-Homocysteine. Reaction R00192. No gene is listed for this step.
(4) L-Serine + L-Homocysteine <=> L-Cystathionine. Reaction R01290. No gene is listed for this step.

Acylglycerol degradation (module M00098, partly present):
(1) Triacylglycerol <=> 1,2-Diacyl-sn-glycerol. Triacylglycerol + H2O <=> 1,2-Diacyl-sn-glycerol + Fatty acid (R02250, EC 3.1.1.3). Catalysed by triacylglycerol lipase: lip3 (UU021).
(2) 1,2-Diacyl-sn-glycerol <=> 1-Acylglycerol. 1,2-Diacyl-sn-glycerol + H2O <=> 1-Acylglycerol + Fatty acid (R02687, EC 3.1.1.3). Catalysed by triacylglycerol lipase: lip3.
(3) 1-Acylglycerol <=> Glycerol. Reaction R01351. No gene is listed for this step.

Guanine ribonucleotide degradation, GMP => Urate (module M00959, partly present):
(1) GMP <=> Guanosine. GMP + H2O <=> Guanosine + Orthophosphate (R01227, EC 3.1.3.5). Catalysed by 2',3'-cyclic-nucleotide 2'-phosphodiesterase / 3'-nucleotidase / 5'-nucleotidase: mnuA-1 (UU055).
(2) Guanosine <=> Guanine. Guanosine + Orthophosphate <=> Guanine + alpha-D-Ribose 1-phosphate (R02147, EC 2.4.2.1). Catalysed by purine-nucleoside phosphorylase: deoD (UU281).
(3) Guanine <=> Xanthine. Reaction R01676. No gene is listed for this step.
(4) Xanthine <=> Urate. Reaction R02103 or R02107. No gene is listed for this step.

Further reactions:
- Dihydrofolate <=> Tetrahydrofolate. Tetrahydrofolate + NAD+ <=> Dihydrofolate + NADH + H+ (R00936, EC 1.5.1.3). Catalysed by dihydrofolate reductase: folA (UU114).
- Dihydrofolate <=> Tetrahydrofolate. Tetrahydrofolate + NADP+ <=> Dihydrofolate + NADPH + H+ (R00939, EC 1.5.1.3). Catalysed by dihydrofolate reductase: folA.
- 5'-Methylthioadenosine <=> 5-Methylthio-D-ribose. 5'-Methylthioadenosine + H2O <=> Adenine + 5-Methylthio-D-ribose (R01401, EC 3.2.2.9). Catalysed by adenosylhomocysteine nucleosidase: pfs (UU470).
- L-Glutamate <=> L-Glutamyl-tRNA(Glu). tRNA(Glu) + L-Glutamate + ATP <=> L-Glutamyl-tRNA(Glu) + Diphosphate + AMP (R05578, EC 6.1.1.17). Catalysed by glutamyl-tRNA synthetase: gltX (UU599).
- 2-Phosphoglycolate <=> Glycolate. 2-Phosphoglycolate + H2O <=> Glycolate + Orthophosphate (R01334, EC 3.1.3.18). Catalysed by phosphoglycolate phosphatase: gph (UU115).
- 5-Amino-6-(5'-phospho-D-ribitylamino)uracil <=> 5-Amino-6-(1-D-ribitylamino)uracil. 5-Amino-6-(5'-phospho-D-ribitylamino)uracil + H2O <=> 5-Amino-6-(1-D-ribitylamino)uracil + Orthophosphate (R07280, EC 3.1.3.104). Catalysed by 5-amino-6-(5-phospho-D-ribitylamino)uracil phosphatase: UU174.
- Riboflavin <=> FMN. ATP + Riboflavin <=> ADP + FMN (R00549, EC 2.7.1.26). Catalysed by riboflavin kinase / FMN adenylyltransferase: ribF (UU355).
- FMN <=> FAD. ATP + FMN <=> Diphosphate + FAD (R00161, EC 2.7.7.2). Catalysed by riboflavin kinase / FMN adenylyltransferase: ribF.
- Adenylyl-[sulfur-carrier protein] <=> Thiocarboxy-[sulfur-carrier protein]. [Enzyme]-S-sulfanylcysteine + Adenylyl-[sulfur-carrier protein] + Reduced acceptor <=> AMP + Thiocarboxy-[sulfur-carrier protein] + [Enzyme]-cysteine + Acceptor (R07461, EC 2.8.1.4). Catalysed by tRNA uracil 4-sulfurtransferase: thiI (UU418).
- Nicotinate D-ribonucleotide <=> Deamino-NAD+. ATP + Nicotinate D-ribonucleotide <=> Diphosphate + Deamino-NAD+ (R03005, EC 2.7.7.18). Catalysed by nicotinate-nucleotide adenylyltransferase: UU469.
- Deamino-NAD+ <=> NAD+. ATP + Deamino-NAD+ + Ammonia <=> AMP + Diphosphate + NAD+ (R00189, EC 6.3.1.5). Catalysed by NAD+ synthase: nadE (UU460).
- D-Mannose 6-phosphate <=> D-Mannose 1-phosphate (R01818, EC 5.4.2.8). Catalysed by phosphomannomutase: cpsG (UU530).
- 4-(Cytidine 5'-diphospho)-2-C-methyl-D-erythritol <=> 2-Phospho-4-(cytidine 5'-diphospho)-2-C-methyl-D-erythritol. 4-(Cytidine 5'-diphospho)-2-C-methyl-D-erythritol + ATP <=> 2-Phospho-4-(cytidine 5'-diphospho)-2-C-methyl-D-erythritol + ADP (R05634, EC 2.7.1.148). Catalysed by 4-diphosphocytidyl-2-C-methyl-D-erythritol kinase: UU600.
- Anthraniloyl-CoA <=> 2-Methylquinolin-4-ol. Anthraniloyl-CoA + 2 Malonyl-CoA <=> 2-Methylquinolin-4-ol + 3 CO2 + 3 CoA (R12049, EC 2.3.1.-). Catalysed by acyl carrier protein: acpP (UU506).
- D-Glyceraldehyde 3-phosphate <=> 3-Phospho-D-glycerate. D-Glyceraldehyde 3-phosphate + NADP+ + H2O <=> 3-Phospho-D-glycerate + NADPH + H+ (R01058, EC 1.2.1.9). Catalysed by glyceraldehyde-3-phosphate dehydrogenase (NADP+): gapN (UU362).
- IMP <=> Inosine. IMP + H2O <=> Inosine + Orthophosphate (R01126, EC 3.1.3.5). Catalysed by 2',3'-cyclic-nucleotide 2'-phosphodiesterase / 3'-nucleotidase / 5'-nucleotidase: mnuA-1.
- AMP <=> Adenosine. AMP + H2O <=> Adenosine + Orthophosphate (R00183, EC 3.1.3.5). Catalysed by 2',3'-cyclic-nucleotide 2'-phosphodiesterase / 3'-nucleotidase / 5'-nucleotidase: mnuA-1.
- Inosine <=> Hypoxanthine. Inosine + Orthophosphate <=> Hypoxanthine + alpha-D-Ribose 1-phosphate (R01863, EC 2.4.2.1). Catalysed by purine-nucleoside phosphorylase: deoD.
- Thiamin monophosphate <=> Thiamine. Thiamin monophosphate + H2O <=> Thiamine + Orthophosphate (R02135, EC 3.1.3.100). Catalysed by ribosome biogenesis GTPase / thiamine phosphate phosphatase: UU217.
- S-Adenosyl-L-homocysteine <=> S-Ribosyl-L-homocysteine. S-Adenosyl-L-homocysteine + H2O <=> S-Ribosyl-L-homocysteine + Adenine (R00194, EC 3.2.2.9). Catalysed by adenosylhomocysteine nucleosidase: pfs.
- dTMP <=> dTDP. ATP + dTMP <=> ADP + dTDP (R02094, EC 2.7.4.9). Catalysed by dTMP kinase: tmk (UU020).
- AMP <=> ADP. ATP + AMP <=> 2 ADP (R00127, EC 2.7.4.3). Catalysed by adenylate kinase: adk (UU251).
- GMP <=> GDP. ATP + GMP <=> ADP + GDP (R00332, EC 2.7.4.8). Catalysed by guanylate kinase: gmk (UU213).
- 1-Acyl-sn-glycerol 3-phosphate <=> Phosphatidate. Phosphatidate + CoA <=> 1-Acyl-sn-glycerol 3-phosphate + Acyl-CoA (R02241, EC 2.3.1.51). Catalysed by 1-acyl-sn-glycerol-3-phosphate acyltransferase: plsC (UU344).
- Phosphatidate <=> CDP-diacylglycerol. CTP + Phosphatidate <=> Diphosphate + CDP-diacylglycerol (R01799, EC 2.7.7.41). Catalysed by phosphatidate cytidylyltransferase: cdsA (UU511).
- D-Ribose 5-phosphate <=> 5-Phospho-alpha-D-ribose 1-diphosphate. ATP + D-Ribose 5-phosphate <=> AMP + 5-Phospho-alpha-D-ribose 1-diphosphate (R01049, EC 2.7.6.1). Catalysed by ribose-phosphate pyrophosphokinase: prsA (UU193).
- CoA <=> Acyl-carrier protein. CoA + Apo-[acyl-carrier protein] <=> Adenosine 3',5'-bisphosphate + Acyl-carrier protein (R01625, EC 2.7.8.7). Catalysed by holo-[acyl-carrier protein] synthase: acpS (UU393).
- Propanoyl-CoA <=> Propanoyl phosphate. Propanoyl-CoA + Orthophosphate <=> Propanoyl phosphate + CoA (R00921, EC 2.3.1.8). Catalysed by phosphate acetyltransferase: pta.
- Phosphoenolpyruvate <=> Pyruvate. Nucleoside triphosphate + Pyruvate <=> NDP + Phosphoenolpyruvate (R02320, EC 2.7.1.40). Catalysed by pyruvate kinase: pyk.
- GTP <=> Guanosine 3'-diphosphate 5'-triphosphate. ATP + GTP <=> AMP + Guanosine 3'-diphosphate 5'-triphosphate (R00429, EC 2.7.6.5). Catalysed by GTP diphosphokinase / guanosine-3',5'-bis(diphosphate) 3'-diphosphatase: spoT_relA (UU283).
- Guanosine 3',5'-bis(diphosphate) <=> GDP. Guanosine 3',5'-bis(diphosphate) + H2O <=> GDP + Diphosphate (R00336, EC 3.1.7.2). Catalysed by GTP diphosphokinase / guanosine-3',5'-bis(diphosphate) 3'-diphosphatase: spoT_relA.
- GDP <=> GTP. GTP + Pyruvate <=> GDP + Phosphoenolpyruvate (R00430, EC 2.7.1.40). Catalysed by pyruvate kinase: pyk.
- Guanine <=> GMP. GMP + Diphosphate <=> Guanine + 5-Phospho-alpha-D-ribose 1-diphosphate (R01229, EC 2.4.2.8). Catalysed by hypoxanthine phosphoribosyltransferase: hpt (UU104).
- Xanthine <=> Xanthosine 5'-phosphate. Xanthosine 5'-phosphate + Diphosphate <=> Xanthine + 5-Phospho-alpha-D-ribose 1-diphosphate (R02142, EC 2.4.2.8). Catalysed by hypoxanthine phosphoribosyltransferase: hpt.
- Xanthosine 5'-phosphate <=> Xanthosine. Xanthosine 5'-phosphate + H2O <=> Xanthosine + Orthophosphate (R02719, EC 3.1.3.5). Catalysed by 2',3'-cyclic-nucleotide 2'-phosphodiesterase / 3'-nucleotidase / 5'-nucleotidase: mnuA-1.
- Xanthosine <=> Xanthine. Xanthosine + Orthophosphate <=> Xanthine + alpha-D-Ribose 1-phosphate (R02297, EC 2.4.2.1). Catalysed by purine-nucleoside phosphorylase: deoD.
- Deoxyguanosine <=> dGMP. dGMP + H2O <=> Deoxyguanosine + Orthophosphate (R01968, EC 3.1.3.5). Catalysed by 2',3'-cyclic-nucleotide 2'-phosphodiesterase / 3'-nucleotidase / 5'-nucleotidase: mnuA-1.
- Deoxyguanosine <=> Guanine. Deoxyguanosine + Orthophosphate <=> Guanine + 2-Deoxy-D-ribose 1-phosphate (R01969, EC 2.4.2.1). Catalysed by purine-nucleoside phosphorylase: deoD.
- Dihydrofolate <=> Folate. Dihydrofolate + NAD+ <=> Folate + NADH + H+ (R02235, EC 1.5.1.3). Catalysed by dihydrofolate reductase: folA.
- Folate <=> Tetrahydrofolate. Tetrahydrofolate + 2 NAD+ <=> Folate + 2 NADH + 2 H+ (R00937, EC 1.5.1.3). Catalysed by dihydrofolate reductase: folA.
- Tetrahydrofolate <=> 10-Formyltetrahydrofolate. L-Methionyl-tRNA + 10-Formyltetrahydrofolate <=> Tetrahydrofolate + N-Formylmethionyl-tRNA (R03940, EC 2.1.2.9). Catalysed by methionyl-tRNA formyltransferase: fmt (UU463).
- Folate <=> Tetrahydrofolate. Tetrahydrofolate + 2 NADP+ <=> Folate + 2 NADPH + 2 H+ (R00940, EC 1.5.1.3). Catalysed by dihydrofolate reductase: folA.
- Dihydrofolate <=> Folate. Dihydrofolate + NADP+ <=> Folate + NADPH + H+ (R02236, EC 1.5.1.3). Catalysed by dihydrofolate reductase: folA.
- Adenosine <=> Adenine. Adenosine + Orthophosphate <=> Adenine + alpha-D-Ribose 1-phosphate (R01561, EC 2.4.2.1). Catalysed by purine-nucleoside phosphorylase: deoD.
- AMP <=> Adenine. AMP + Diphosphate <=> Adenine + 5-Phospho-alpha-D-ribose 1-diphosphate (R00190, EC 2.4.2.7). Catalysed by adenine phosphoribosyltransferase: apt (UU488).
- dATP <=> dADP. dATP + Pyruvate <=> dADP + Phosphoenolpyruvate (R01138, EC 2.7.1.40). Catalysed by pyruvate kinase: pyk.
- dADP <=> dAMP. ATP + dAMP <=> ADP + dADP (R01547, EC 2.7.4.3). Catalysed by adenylate kinase: adk.
- dAMP <=> Deoxyadenosine. dAMP + H2O <=> Deoxyadenosine + Orthophosphate (R02088, EC 3.1.3.5). Catalysed by 2',3'-cyclic-nucleotide 2'-phosphodiesterase / 3'-nucleotidase / 5'-nucleotidase: mnuA-1.
- Deoxyadenosine <=> Adenine. Deoxyadenosine + Orthophosphate <=> Adenine + 2-Deoxy-D-ribose 1-phosphate (R02557, EC 2.4.2.1). Catalysed by purine-nucleoside phosphorylase: deoD.
- 1-(5'-Phosphoribosyl)-5-amino-4-imidazolecarboxamide <=> 5-Amino-4-imidazolecarboxyamide. 1-(5'-Phosphoribosyl)-5-amino-4-imidazolecarboxamide + Diphosphate <=> 5-Amino-4-imidazolecarboxyamide + 5-Phospho-alpha-D-ribose 1-diphosphate (R04378, EC 2.4.2.7). Catalysed by adenine phosphoribosyltransferase: apt.
- Hypoxanthine <=> Deoxyinosine. Deoxyinosine + Orthophosphate <=> Hypoxanthine + 2-Deoxy-D-ribose 1-phosphate (R02748, EC 2.4.2.1). Catalysed by purine-nucleoside phosphorylase: deoD.
- IMP <=> Hypoxanthine. IMP + Diphosphate <=> Hypoxanthine + 5-Phospho-alpha-D-ribose 1-diphosphate (R01132, EC 2.4.2.8). Catalysed by hypoxanthine phosphoribosyltransferase: hpt.
- D-Fructose 1-phosphate <=> Glycerone phosphate. D-Fructose 1-phosphate <=> Glycerone phosphate + D-Glyceraldehyde (R02568, EC 4.1.2.13). Catalysed by fructose-bisphosphate aldolase, class II: tsr.
- CMP <=> Cytidine. CMP + H2O <=> Cytidine + Orthophosphate (R00511, EC 3.1.3.5). Catalysed by 2',3'-cyclic-nucleotide 2'-phosphodiesterase / 3'-nucleotidase / 5'-nucleotidase: mnuA-1.
- Cytidine <=> Uridine. Cytidine + H2O <=> Uridine + Ammonia (R01878, EC 3.5.4.5). Catalysed by cytidine deaminase: cdd (UU531).
- CMP <=> Cytidine. ATP + Cytidine <=> ADP + CMP (R00513, EC 2.7.1.48). Catalysed by uridine kinase: udk (UU332).
- CMP <=> Cytidine. UTP + Cytidine <=> UDP + CMP (R00516). Catalysed by uridine kinase: udk.
- CMP <=> Cytidine. GTP + Cytidine <=> GDP + CMP (R00517, EC 2.7.1.48). Catalysed by uridine kinase: udk.
- CMP <=> Cytidine. dATP + Cytidine <=> dADP + CMP (R01548). Catalysed by uridine kinase: udk.
- CMP <=> Cytidine. dGTP + Cytidine <=> dGDP + CMP (R02091). Catalysed by uridine kinase: udk.
- CMP <=> Cytidine. dCTP + Cytidine <=> dCDP + CMP (R02371). Catalysed by uridine kinase: udk.
- CMP <=> Cytidine. dUTP + Cytidine <=> dUDP + CMP (R02372). Catalysed by uridine kinase: udk.
- CDP <=> CMP. ATP + CMP <=> ADP + CDP (R00512, EC 2.7.4.25). Catalysed by CMP/dCMP kinase: cmk (UU342).
- dUDP <=> dUMP. ATP + dUMP <=> ADP + dUDP (R02098, EC 2.7.4.9). Catalysed by dTMP kinase: tmk.
- UMP <=> Uridine. UMP + H2O <=> Uridine + Orthophosphate (R00963, EC 3.1.3.5). Catalysed by 2',3'-cyclic-nucleotide 2'-phosphodiesterase / 3'-nucleotidase / 5'-nucleotidase: mnuA-1.
- UMP <=> Uracil. UMP + Diphosphate <=> Uracil + 5-Phospho-alpha-D-ribose 1-diphosphate (R00966, EC 2.4.2.9). Catalysed by uracil phosphoribosyltransferase: upp (UU116).
- UMP <=> Uridine. UTP + Uridine <=> UDP + UMP (R00967). Catalysed by uridine kinase: udk.
- UMP <=> Uridine. GTP + Uridine <=> GDP + UMP (R00968, EC 2.7.1.48). Catalysed by uridine kinase: udk.
- UMP <=> Uridine. ITP + Uridine <=> IDP + UMP (R00970). Catalysed by uridine kinase: udk.
- UMP <=> Uridine. dGTP + Uridine <=> dGDP + UMP (R01880). Catalysed by uridine kinase: udk.
- UMP <=> Uridine. dTTP + Uridine <=> dTDP + UMP (R02097). Catalysed by uridine kinase: udk.
- UMP <=> Uridine. dCTP + Uridine <=> dCDP + UMP (R02327). Catalysed by uridine kinase: udk.
- UMP <=> Uridine. dUTP + Uridine <=> dUDP + UMP (R02332). Catalysed by uridine kinase: udk.
- Thiamin diphosphate <=> Thiamin monophosphate. Thiamin diphosphate + H2O <=> Thiamin monophosphate + Orthophosphate (R00615, EC 3.6.1.-). Catalysed by ribosome biogenesis GTPase / thiamine phosphate phosphatase: UU217.
- Thiamin diphosphate <=> Thiamin triphosphate. Thiamin diphosphate + ADP <=> Thiamin triphosphate + AMP (R11319, EC 2.7.4.3). Catalysed by adenylate kinase: adk.
- Nicotinate D-ribonucleotide <=> Nicotinate. Nicotinate D-ribonucleotide + Diphosphate + ADP + Orthophosphate <=> Nicotinate + 5-Phospho-alpha-D-ribose 1-diphosphate + ATP + H2O + H+ (R01724, EC 6.3.4.21). Catalysed by nicotinate phosphoribosyltransferase: UU276.
- Nicotinate D-ribonucleotide <=> Nicotinate D-ribonucleoside. Nicotinate D-ribonucleotide + H2O <=> Nicotinate D-ribonucleoside + Orthophosphate (R03346, EC 3.1.3.5). Catalysed by 2',3'-cyclic-nucleotide 2'-phosphodiesterase / 3'-nucleotidase / 5'-nucleotidase: mnuA-1.
- Nicotinate D-ribonucleoside <=> Nicotinate. Nicotinate D-ribonucleoside + Orthophosphate <=> Nicotinate + alpha-D-Ribose 1-phosphate + H+ (R02295, EC 2.4.2.1). Catalysed by purine-nucleoside phosphorylase: deoD.
- NAD+ <=> NADP+. ATP + NAD+ <=> ADP + NADP+ (R00104, EC 2.7.1.23). Catalysed by NAD+ kinase: UU177.
- dGDP <=> dGTP. dGTP + Pyruvate <=> dGDP + Phosphoenolpyruvate (R01858, EC 2.7.1.40). Catalysed by pyruvate kinase: pyk.
- dGDP <=> dGMP. ATP + dGMP <=> ADP + dGDP (R02090, EC 2.7.4.8). Catalysed by guanylate kinase: gmk.
- dCDP <=> dCMP. ATP + dCMP <=> ADP + dCDP (R01665, EC 2.7.4.25). Catalysed by CMP/dCMP kinase: cmk.
- Thymine <=> Thymidine. Thymidine + Orthophosphate <=> Thymine + 2-Deoxy-D-ribose 1-phosphate (R01570, EC 2.4.2.4). Catalysed by thymidine phosphorylase: deoA (UU368).
- Thymidine <=> dTMP. ATP + Thymidine <=> ADP + dTMP (R01567, EC 2.7.1.21). Catalysed by thymidine kinase: tdk (UU594).
- Thymidine <=> dTMP. dTMP + H2O <=> Thymidine + Orthophosphate (R01569, EC 3.1.3.5). Catalysed by 2',3'-cyclic-nucleotide 2'-phosphodiesterase / 3'-nucleotidase / 5'-nucleotidase: mnuA-1.
- Urea <=> HCO3-. Urea + 2 H2O <=> HCO3- + 2 Ammonia (R13420, EC 3.5.1.5). Catalysed by urease subunit alpha: ureC (UU432); urease subunit beta: ureB (UU433); urease subunit gamma: ureA (UU434).
- Tetrahydrobiopterin <=> 7,8-Dihydrobiopterin. Tetrahydrobiopterin + NADP+ <=> 7,8-Dihydrobiopterin + NADPH + H+ (R11765, EC 1.5.1.3). Catalysed by dihydrofolate reductase: folA.
- Propanoate <=> Propanoyl phosphate. ATP + Propanoate <=> ADP + Propanoyl phosphate (R01353, EC 2.7.2.1). Catalysed by acetate kinase: ackA.
- D-Tagatose 6-phosphate <=> D-Tagatose 1,6-bisphosphate. D-Tagatose 6-phosphate + ATP <=> D-Tagatose 1,6-bisphosphate + ADP (R03236, EC 2.7.1.11). Catalysed by 6-phosphofructokinase 1: pfkA.
- D-Tagatose 6-phosphate <=> D-Tagatose 1,6-bisphosphate. CTP + D-Tagatose 6-phosphate <=> CDP + D-Tagatose 1,6-bisphosphate (R03237, EC 2.7.1.11). Catalysed by 6-phosphofructokinase 1: pfkA.
- D-Tagatose 6-phosphate <=> D-Tagatose 1,6-bisphosphate. UTP + D-Tagatose 6-phosphate <=> UDP + D-Tagatose 1,6-bisphosphate (R03238, EC 2.7.1.11). Catalysed by 6-phosphofructokinase 1: pfkA.
- D-Tagatose 6-phosphate <=> D-Tagatose 1,6-bisphosphate. ITP + D-Tagatose 6-phosphate <=> IDP + D-Tagatose 1,6-bisphosphate (R03239, EC 2.7.1.11). Catalysed by 6-phosphofructokinase 1: pfkA.
- 3'-Phosphoadenylyl sulfate <=> Adenylyl sulfate. 3'-Phosphoadenylyl sulfate + H2O <=> Adenylyl sulfate + Orthophosphate (R00508, EC 3.1.3.7). Catalysed by bifunctional oligoribonuclease and PAP phosphatase NrnA: UU417.
- sn-Glycerol 3-phosphate <=> Glycerone phosphate. sn-Glycerol 3-phosphate + NAD+ <=> Glycerone phosphate + NADH + H+ (R00842, EC 1.1.1.94). Catalysed by glycerol-3-phosphate dehydrogenase (NAD(P)+): gpsA (UU382).
- sn-Glycerol 3-phosphate <=> Glycerone phosphate. sn-Glycerol 3-phosphate + NADP+ <=> Glycerone phosphate + NADPH + H+ (R00844, EC 1.1.1.94). Catalysed by glycerol-3-phosphate dehydrogenase (NAD(P)+): gpsA.
- sn-Glycerol 3-phosphate <=> 1-Acyl-sn-glycerol 3-phosphate. Acyl phosphate + sn-Glycerol 3-phosphate <=> 1-Acyl-sn-glycerol 3-phosphate + Orthophosphate (R12241, EC 2.3.1.275). Catalysed by acyl phosphate:glycerol-3-phosphate acyltransferase: UU405.
- CDP-diacylglycerol <=> Phosphatidylglycerophosphate. CDP-diacylglycerol + sn-Glycerol 3-phosphate <=> CMP + Phosphatidylglycerophosphate (R01801, EC 2.7.8.5). Catalysed by CDP-diacylglycerol---glycerol-3-phosphate 3-phosphatidyltransferase: psgA (UU364).
- Cardiolipin <=> Phosphatidylglycerol. 2 Phosphatidylglycerol <=> Cardiolipin + Glycerol (R07390, EC 2.7.8.-). Catalysed by cardiolipin synthase A/B: cls (UU588).
- Cys-Gly <=> Glycine + L-Cysteine. Cys-Gly + H2O <=> L-Cysteine + Glycine (R00899, EC 3.4.11.1). Catalysed by leucyl aminopeptidase: ampL (UU507).
- R-S-Cysteinylglycine <=> S-Substituted L-cysteine. R-S-Cysteinylglycine + H2O <=> S-Substituted L-cysteine + Glycine (R04951, EC 3.4.11.1). Catalysed by leucyl aminopeptidase: ampL.
- Glutathione disulfide <=> Glutathione. Hydrogen peroxide + 2 Glutathione <=> Glutathione disulfide + 2 H2O (R00274, EC 1.11.1.9). Catalysed by glutathione peroxidase: bsaA (UU291).
- L-Asparagine <=> L-Aspartate. ATP + L-Aspartate + Ammonia <=> AMP + Diphosphate + L-Asparagine (R00483, EC 6.3.1.1). Catalysed by aspartate--ammonia ligase: asnA (UU363).
- Deoxycytidine <=> dCMP. dCMP + H2O <=> Deoxycytidine + Orthophosphate (R01664, EC 3.1.3.5). Catalysed by 2',3'-cyclic-nucleotide 2'-phosphodiesterase / 3'-nucleotidase / 5'-nucleotidase: mnuA-1.
- Nicotinamide-beta-riboside <=> Nicotinamide. Nicotinamide-beta-riboside + Orthophosphate <=> Nicotinamide + alpha-D-Ribose 1-phosphate (R02294, EC 2.4.2.1). Catalysed by purine-nucleoside phosphorylase: deoD.
- Nicotinamide-beta-riboside <=> Nicotinamide D-ribonucleotide. Nicotinamide D-ribonucleotide + H2O <=> Nicotinamide-beta-riboside + Orthophosphate (R02323, EC 3.1.3.5). Catalysed by 2',3'-cyclic-nucleotide 2'-phosphodiesterase / 3'-nucleotidase / 5'-nucleotidase: mnuA-1.
- Nicotinamide D-ribonucleotide <=> NAD+. ATP + Nicotinamide D-ribonucleotide <=> Diphosphate + NAD+ (R00137, EC 2.7.7.18). Catalysed by nicotinate-nucleotide adenylyltransferase: UU469.
- Nicotinamide D-ribonucleotide <=> Nicotinate D-ribonucleotide. Nicotinamide D-ribonucleotide + H2O <=> Nicotinate D-ribonucleotide + Ammonia (R02322, EC 3.5.1.42). Catalysed by nicotinamide-nucleotide amidase: UU083.
- Deoxycytidine <=> Deoxyuridine. Deoxycytidine + H2O <=> Deoxyuridine + Ammonia (R02485, EC 3.5.4.5). Catalysed by cytidine deaminase: cdd.
- Deoxyuridine <=> dUMP. ATP + Deoxyuridine <=> ADP + dUMP (R02099, EC 2.7.1.21). Catalysed by thymidine kinase: tdk.
- Deoxyuridine <=> dUMP. dUMP + H2O <=> Deoxyuridine + Orthophosphate (R02102, EC 3.1.3.5). Catalysed by 2',3'-cyclic-nucleotide 2'-phosphodiesterase / 3'-nucleotidase / 5'-nucleotidase: mnuA-1.
- Deoxyuridine <=> Uracil. Deoxyuridine + Orthophosphate <=> Uracil + 2-Deoxy-D-ribose 1-phosphate (R02484, EC 2.4.2.4, 2.4.2.1). Catalysed by thymidine phosphorylase: deoA; purine-nucleoside phosphorylase: deoD.
- 2-Deoxy-D-ribose 5-phosphate <=> D-Glyceraldehyde 3-phosphate. 2-Deoxy-D-ribose 5-phosphate <=> D-Glyceraldehyde 3-phosphate + Acetaldehyde (R01066, EC 4.1.2.4). Catalysed by deoxyribose-phosphate aldolase: deoC (UU585).
- 2',3'-Cyclic AMP <=> 3'-AMP. 2',3'-Cyclic AMP + H2O <=> 3'-AMP (R03537, EC 3.1.4.16). Catalysed by 2',3'-cyclic-nucleotide 2'-phosphodiesterase / 3'-nucleotidase / 5'-nucleotidase: mnuA-1; 2',3'-cyclic-nucleotide 2'-phosphodiesterase: UU500.
- 3'-AMP <=> Adenosine. 3'-AMP + H2O <=> Adenosine + Orthophosphate (R01562, EC 3.1.3.6). Catalysed by 2',3'-cyclic-nucleotide 2'-phosphodiesterase / 3'-nucleotidase / 5'-nucleotidase: mnuA-1.
- 2',3'-Cyclic UMP <=> 3'-UMP. 2',3'-Cyclic UMP + H2O <=> 3'-UMP (R03538, EC 3.1.4.16). Catalysed by 2',3'-cyclic-nucleotide 2'-phosphodiesterase / 3'-nucleotidase / 5'-nucleotidase: mnuA-1; 2',3'-cyclic-nucleotide 2'-phosphodiesterase: UU500.
- 3'-UMP <=> Uridine. 3'-UMP + H2O <=> Uridine + Orthophosphate (R01877, EC 3.1.3.6). Catalysed by 2',3'-cyclic-nucleotide 2'-phosphodiesterase / 3'-nucleotidase / 5'-nucleotidase: mnuA-1.
- D-Allose 6-phosphate <=> D-Allulose 6-phosphate (R09030, EC 5.3.1.6). Catalysed by ribose 5-phosphate isomerase B: lacA.
- L-Selenocysteine <=> L-Alanine + Hydrogen selenide. L-Selenocysteine + Reduced acceptor <=> Hydrogen selenide + L-Alanine + Acceptor (R03599, EC 4.4.1.16). Catalysed by cysteine desulfurase / selenocysteine lyase: nifS (UU454).
- Glutaminyl-tRNA <=> L-Glutamyl-tRNA(Gln). Glutaminyl-tRNA + L-Glutamate + Orthophosphate + ADP <=> L-Glutamyl-tRNA(Gln) + L-Glutamine + ATP + H2O (R03905, EC 6.3.5.7). Catalysed by aspartyl-tRNA(Asn)/glutamyl-tRNA(Gln) amidotransferase subunit A: gatA (UU545); aspartyl-tRNA(Asn)/glutamyl-tRNA(Gln) amidotransferase subunit B: gatB (UU544).
- 2',3'-Cyclic CMP <=> 3'-CMP. 2',3'-Cyclic CMP + H2O <=> 3'-CMP (R03929, EC 3.1.4.16). Catalysed by 2',3'-cyclic-nucleotide 2'-phosphodiesterase / 3'-nucleotidase / 5'-nucleotidase: mnuA-1; 2',3'-cyclic-nucleotide 2'-phosphodiesterase: UU500.
- 3'-CMP <=> Cytidine. 3'-CMP + H2O <=> Cytidine + Orthophosphate (R02370, EC 3.1.3.6). Catalysed by 2',3'-cyclic-nucleotide 2'-phosphodiesterase / 3'-nucleotidase / 5'-nucleotidase: mnuA-1.
- L-Selenomethionine <=> Selenomethionyl-tRNA(Met). ATP + L-Selenomethionine + tRNA(Met) <=> AMP + Diphosphate + Selenomethionyl-tRNA(Met) (R04773, EC 6.1.1.10). Catalysed by methionyl-tRNA synthetase: metS (UU197).
- 2',3'-Cyclic GMP <=> Guanosine 3'-phosphate. 2',3'-Cyclic GMP + H2O <=> Guanosine 3'-phosphate (R05135, EC 3.1.4.16). Catalysed by 2',3'-cyclic-nucleotide 2'-phosphodiesterase / 3'-nucleotidase / 5'-nucleotidase: mnuA-1; 2',3'-cyclic-nucleotide 2'-phosphodiesterase: UU500.
- Guanosine 3'-phosphate <=> Guanosine. Guanosine 3'-phosphate + H2O <=> Guanosine + Orthophosphate (R02148, EC 3.1.3.6). Catalysed by 2',3'-cyclic-nucleotide 2'-phosphodiesterase / 3'-nucleotidase / 5'-nucleotidase: mnuA-1.
- Acyl-[acyl-carrier protein] <=> Acyl phosphate. Acyl-[acyl-carrier protein] + Orthophosphate <=> Acyl phosphate + Acyl-carrier protein (R12240, EC 2.3.1.274). Catalysed by phosphate acyltransferase: plsX (UU206).

Other genes on the map:
- atpB (UU137): F-type H+-transporting ATPase subunit a [K02108]
- atpF (UU135): F-type H+-transporting ATPase subunit b [K02109]
- atpE (UU136): F-type H+-transporting ATPase subunit c [K02110]
- atpA-1 (UU053): F-type H+/Na+-transporting ATPase subunit alpha [K02111; EC 7.1.2.2, 7.2.2.1]
- atpA-2 (UU132): F-type H+/Na+-transporting ATPase subunit alpha [K02111; EC 7.1.2.2, 7.2.2.1]
- atpD-1 (UU054): F-type H+/Na+-transporting ATPase subunit beta [K02112; EC 7.1.2.2, 7.2.2.1]
- atpD-2 (UU129): F-type H+/Na+-transporting ATPase subunit beta [K02112; EC 7.1.2.2, 7.2.2.1]
- atpH-1 (UU133): F-type H+-transporting ATPase subunit delta [K02113]
- atpH-2 (UU134): F-type H+-transporting ATPase subunit delta [K02113]
- atpC (UU128): F-type H+-transporting ATPase subunit epsilon [K02114]
- atpG (UU130): F-type H+-transporting ATPase subunit gamma [K02115]

Modules complete in this genome:
- PRPP biosynthesis, ribose-5P => PRPP (M00005)
- F-type ATPase, prokaryotes and chloroplasts (M00157)
- Phosphate acetyltransferase-acetate kinase pathway, acetyl-CoA => acetate (M00579)

Related pathways:
- Glycolysis / Gluconeogenesis; Pentose phosphate pathway; Fructose and mannose metabolism; Oxidative phosphorylation; Purine metabolism; Pyrimidine metabolism; Cysteine and methionine metabolism; Taurine and hypotaurine metabolism; Selenocompound metabolism; Glutathione metabolism; Glycerolipid metabolism; Glycerophospholipid metabolism; Pyruvate metabolism; Propanoate metabolism; One carbon pool by folate; Methane metabolism; Thiamine metabolism; Riboflavin metabolism; Nicotinate and nicotinamide metabolism; Folate biosynthesis
